RECON1_biomass (MarindeMasLab/22123-computational-precision-medicine-course): Starch and sucrose metabolism
Organism: Homo sapiens
18 reactions and 25 genes.
The model file names no subsystems; reactions are grouped by the subsystem or pathway that their identifiers have in BiGG, VMH, KEGG or MetaCyc, so a group may be only a fragment of its pathway.

1. Alpha-amylase, extracellular (strch1 -> strch2) (AMY1e)
   8 H2O + Starch, structure 1 (1,6-{7[1,4-Glc], 4[1,4-Glc]}) → 8 D-Glucose + Starch, structure 2 (1,6-{2[1,4-Glc], [1,4-Glc]})  (extracellular space)
   Genes: AMY2A or AMY2B or (SLC7A9 and SLC3A1) or AMY1C or AMY1B or SLC3A2 or AMY1A or AMY1A

2. Oligo-1,6-glucosidase (strch2 ->strch3), extracellular (O16G2e)
   H2O + Starch, structure 2 (1,6-{2[1,4-Glc], [1,4-Glc]}) → D-Glucose + Maltose  (extracellular space)
   Genes: SI

3. Alpha-glucosidase, extracellular (MALTe), EC 3.2.1.20
   H2O + Maltose → 2 D-Glucose  (extracellular space)
   Genes: MGAM

4. Alpha-amylase, extracellular (glygn2 -> glygn4) (AMY2e)
   Glycogen, structure 2 (glycogenin-1,6-{7[1,4-Glc], 4[1,4-Glc]}) + 8 H2O → 8 D-Glucose + Glycogen, structure 4 (glycogenin-1,6-{2[1,4-Glc], [1,4-Glc]})  (extracellular space)
   Genes: AMY1A or SLC3A2 or AMY1A or AMY1B or AMY1C or (SLC3A1 and SLC7A9) or AMY2B or AMY2A

5. Oligo-1,6-glucosidase (glygn4 -> glygn5), extracellular (O16G1e)
   Glycogen, structure 4 (glycogenin-1,6-{2[1,4-Glc], [1,4-Glc]}) + H2O → D-Glucose + Glycogen, structure 5 (glycogenin-2[1,4-Glc])  (extracellular space)
   Genes: SI

6. Glucoamylase, extracellular (glygn5 -> malt) (GAMYe)
   Glycogen, structure 5 (glycogenin-2[1,4-Glc]) + H2O → Tyr-194 of apo-glycogenin protein (primer for glycogen synthesis) + Maltose  (extracellular space)
   Genes: MGAM

7. Alpha glucosidase (MALT), EC 3.2.1.20
   H2O + Maltose → 2 D-Glucose  (cytosol)
   Genes: GANC

8. Maltodextrin glucosidase (maltotriose), extracellular (MLTG1e), EC 3.2.1.20
   H2O + Maltotriose → D-Glucose + Maltose  (extracellular space)
   Genes: MGAM

9. Maltodextrin glucosidase (maltotriose), lysosome (MLTG1ly), EC 3.2.1.20
   H2O + Maltotriose → D-Glucose + Maltose  (lysosome)
   Genes: GAA

10. Alpha-glucosidase, lysosomal (MALTly), EC 3.2.1.20
   H2O + Maltose → 2 D-Glucose  (lysosome)
   Genes: GAA

11. UDP-glucose glucophosphohydrolase (UDPGP), EC 3.6.1.8, 3.6.1.45, 3.6.1.9
   H2O + UDPglucose → D-Glucose 1-phosphate + 2 H+ + UMP  (cytosol)
   Genes: ENPP1 or ENPP2 or ENPP3

12. Alpha,alpha-trehalase (TREHe), EC 3.2.1.28
   H2O + Trehalose → 2 D-Glucose  (extracellular space)
   Genes: TREH

13. 1,4-alpha-glucan branching enzyme (glygn1 -> glygn2) (GLBRAN)
   Glycogen, structure 1 (glycogenin-11[1,4-Glc]) → Glycogen, structure 2 (glycogenin-1,6-{7[1,4-Glc], 4[1,4-Glc]})  (cytosol)
   Genes: GBE1

14. Glycogen phosphorylase (glygn2 -> dxtrn) (GLPASE1)
   Glycogen, structure 2 (glycogenin-1,6-{7[1,4-Glc], 4[1,4-Glc]}) + 3 Phosphate → Phosphorylase-limit dextrin (glycogenin-1,6{4[1,4-Glc], 4[1,4-Glc]}) + 3 D-Glucose 1-phosphate  (cytosol)
   Genes: PYGM or PYGL or PYGB

15. Glycogen debranching enzyme (GLDBRAN)
   Phosphorylase-limit dextrin (glycogenin-1,6{4[1,4-Glc], 4[1,4-Glc]}) + H2O → D-Glucose + Glycogen, structure 3 (glycogenin-7[1,4-Glc])  (cytosol)
   Genes: AGL or AGL or AGL or AGL or AGL or AGL

16. Glycogen phosphorylase (amyls -> glc-D) (GLPASE2)
   Glycogen, structure 3 (glycogenin-7[1,4-Glc]) + 7 H2O → Tyr-194 of apo-glycogenin protein (primer for glycogen synthesis) + 7 D-Glucose  (cytosol)
   Genes: PYGB or PYGM or PYGL

17. Glycogenin self-glucosylation (GGNG)
   Tyr-194 of apo-glycogenin protein (primer for glycogen synthesis) + 8 UDPglucose → Primed glycogenin (glycogenin-8[1,4-Glc]) + 8 H+ + 8 UDP  (cytosol)
   Genes: (GYG1 and GYS2) or (GYS1 and GYG2) or (GYG2 and GYS2) or (GYG1 and GYS1)

18. Glycogen synthase (ggn -> glygn1) (GLGNS1)
   Primed glycogenin (glycogenin-8[1,4-Glc]) + 3 UDPglucose → Glycogen, structure 1 (glycogenin-11[1,4-Glc]) + 3 H+ + 3 UDP  (cytosol)
   Genes: (GYG2 and GYS1) or (GYG1 and GYS1) or (GYG2 and GYS2) or (GYS2 and GYG1)

Genes: AMY2A, AMY2B, SLC7A9, SLC3A1, AMY1C, AMY1B, SLC3A2, AMY1A, MGAM, GBE1, GYG1, GYS2, GYS1, GYG2, AGL, PYGM, PYGL, PYGB, GANC, GAA, SI, ENPP1, ENPP2, ENPP3, TREH